EMBL GEMs Burkholderia cepacia ATCC 25416 UCB 717: genome-scale metabolic model of Burkholderia cepacia ATCC 25416 UCB 717
Built automatically with CarveMe from the RefSeq genome (Machado et al. 2018, PMID 30192979).

The model has 2354 reactions, 1570 metabolites and 1432 genes. Metabolites by compartment: cytosol 1001, periplasm 311, extracellular space 258.
The model file names no subsystems; reactions are grouped by the subsystem or pathway that their identifiers have in BiGG, VMH, KEGG or MetaCyc, so a group may be only a fragment of its pathway.

Subsystems (reactions, genes):
- Exchange and demand reactions: 254, 0
- Transport, Inner Membrane: 228, 216
- Transport, Outer Membrane Porin: 188, 8
- Glycerophospholipid metabolism: 166, 27
- Cofactor and Prosthetic Group Biosynthesis: 146, 157
- Alternate Carbon Metabolism: 132, 149
- Cell Envelope Biosynthesis: 107, 54
- Transport: 104, 132
- Nucleotide Salvage Pathway: 97, 85
- Membrane Lipid Metabolism: 51, 45
- Transport, extracellular: 49, 37
- Arginine and proline metabolism: 45, 48
- Lipopolysaccharide Biosynthesis / Recycling: 41, 33
- Inorganic Ion Transport and Metabolism: 41, 46
- Transport, Outer Membrane: 34, 18
- Murein Recycling: 32, 28
- Reactions with no subsystem: 27, 21
- Oxidative Phosphorylation: 26, 43
- PHAs Metabolism: 24, 4
- Aromatic Compounds Degradation, B Ketoadipate pathway: 23, 22
- Purine and Pyrimidine Biosynthesis: 23, 26
- Methionine Metabolism: 21, 19
- Glycolysis / Gluconeogenesis: 20, 27
- Valine, leucine, and isoleucine metabolism: 19, 23
- Tyrosine, Tryptophan, and Phenylalanine Metabolism: 19, 34
- Lysine metabolism: 17, 11
- Aromatic Compounds Degradation, Toluene Pathway: 17, 8
- Histidine metabolism: 17, 21
- Cysteine Metabolism: 14, 26
- Threonine and Lysine Metabolism: 14, 23
- Folate Metabolism: 13, 14
- Membrane Metabolism: 13, 3
- Aromatic Compound degradation: 13, 12
- Pentose phosphate pathway: 13, 17
- Citric Acid Cycle: 12, 23
- Alanine and Aspartate Metabolism: 12, 18
- Pyruvate metabolism: 11, 17
- Glycine and Serine Metabolism: 11, 17
- Murein Biosynthesis: 11, 11
- Carbohydrates and related molecules: 10, 5
- Nitrogen metabolism: 10, 8
- 4 hydroxyphenylacetate catabolism: 8, 12
- Amino acids and related molecules: 7, 3
- Valine, leucine and isoleucine degradation: 7, 8
- Phosphate and sulfur: 7, 1
- Anaplerotic Reactions: 7, 11
- Tyrosine metabolism: 6, 8
- Lipids: 6, 5
- Fatty acid activation: 6, 4
- Glutamate metabolism: 6, 8
- Sulfur metabolism: 5, 5
- Methylglyoxal Metabolism: 5, 10
- Putative Transporters: 5, 5
- NAD Metabolism: 5, 5
- Purine metabolism: 4, 3
- Other Amino Acid Metabolism: 4, 8
- Central Metabolism: 4, 8
- Glyoxylate Metabolism: 4, 6
- Glyoxylate and dicarboxylate metabolism: 4, 8
- Glycine, serine, alanine, and threonine metabolism: 4, 5
- Glycolysis: 3, 4
- Aromatic Acid Breakdown: 3, 7
- Fatty Acid Degradation: 3, 7
- Vitamins and Cofactor Biosynthesis: 3, 3
- Butanoate metabolism: 3, 7
- Nucleotides and nucleic acids: 3, 3
- Lysine biosynthesis: 3, 2
- TCA cycle: 3, 3
- Glycerolipid metabolism: 3, 5
- ATP-driven transport: 3, 9
- Nucleotides: 3, 4
- Pyrimidine catabolism: 3, 2
- Fructose and mannose metabolism: 3, 4
- Energy Metabolism: 3, 1
- Membrane bioenergetics: 3, 1
- Mannan Metabolism: 3, 1
- Propanoate metabolism: 2, 5
- Purine synthesis: 2, 1
- Amino Acid Metabolism: 2, 3
- Redox Metabolism: 2, 3
- Respiratory chain: 2, 1
- Glycine, serine and threonine metabolism: 2, 4
- Alternate Carbon and Nitrogen source, Amines and Polyamines Metabolism: 2, 3
- Starch and sucrose metabolism: 2, 3
- Transport, ABC system: 2, 5
- Pyrimidine metabolism: 2, 2
- Folate biosynthesis: 2, 1
- Riboflavin metabolism: 2, 4
- Fatty Acid Metabolism: 2, 1
- Wood Ljungadhl Pathway: 2, 1
- Photosynthesis: 2, 1
- Glucan Metabolism: 2, 2
- Glutathione metabolism: 2, 2
- Biomass and maintenance functions: 2, 4
- Gluconeogenesis: 2, 2
- Respiration: 2, 2
- Xylan Metabolism: 2, 2
- Benzoate degradation: 1, 4
- Urea cycle and metabolism of amino groups: 1, 1
- Vitamins & Cofactor Biosynthesis: 1, 2
- Pyruvate Met: 1, 1
- Transport of unknown mechanism: 1, 0
- Thiamine metabolism: 1, 0
- Purine metabolism (De novo): 1, 2
- Stickland Reaction: 1, 1
- ROS Detoxification: 1, 1
- Cellulose Metabolism: 1, 1
- Phenylacetyl-CoA pathway: 1, 4
- Methane metabolism: 1, 11
- Galactose metabolism: 1, 0
- Calvin cycle/Pentose phosphate pathway: 1, 1
- Terpenoid backbone biosynthesis: 1, 2
- Laminarine Metabolism: 1, 2
- Polyprenyl Metabolism: 1, 1
- 1 2 Propanediol Catabolism: 1, 1
- Inositol Metabolism: 1, 1
- Other: 1, 0
- ORN transport: 1, 4
- Photorespiration/Glyoxylate Degredation: 1, 1
- Phenylalanine metabolism: 1, 5
- Vitamin B6 metabolism: 1, 2
- Pyridoxine Metabolism: 1, 1
- Alternate Carbon source: 1, 0
- Secondary transporters: 1, 0
- Alanine, aspartate and glutamate metabolism: 1, 2
- Oxidoreduction of electron transfer metabolites: 1, 1
- SUCC transport: 1, 1
- Lipopolysaccharide biosynthesis: 1, 1
- Cofactor and Prosthetic Group Metabolism: 1, 2
- Tryptophan metabolism: 1, 6
- Aminosugar metabolism: 1, 1
- UREA CYCLE: 1, 7

Biomass reaction Biomass reaction: 0.000215957 10-Formyltetrahydrofolate + 0.497466 L-Alanine + 0.000215957 S-Adenosyl-L-methionine + 0.286451 L-Arginine + 0.233442 L-Asparagine + 0.233442 L-Aspartate + 52.4155 ATP + 0.00504062 Calcium + 0.00504062 Chloride + 0.000557809 Coenzyme A + 9.68419e-05 Co2+ + 0.129292 CTP + 0.000686609 Cu2+ + 0.0886878 L-Cysteine + 0.0253397 DATP + 0.0261638 DCTP + 0.0261638 DGTP + 0.0253397 DTTP + 0.000215957 Flavin adenine dinucleotide oxidized + 0.00650293 Fe2+ + 0.00756142 Fe3+ + 0.254849 L-Glutamine + 0.254849 L-Glutamate + 0.59329 Glycine + 0.208303 GTP + 47.0666 H2O + 0.0917461 L-Histidine + 0.281354 L-Isoleucine + 0.189029 Potassium + 0.436303 L-Leucine + 0.332324 L-Lysine + 0.148832 L-Methionine + 0.00840103 Magnesium + 0.000215957 5,10-Methylenetetrahydrofolate + 0.000669178 Mn2+ + 9.68419e-05 Menaquinol 8 + 0.00177318 Nicotinamide adenine dinucleotide + 0.000432883 Nicotinamide adenine dinucleotide phosphate + 0.179414 L-Phenylalanine + 0.214074 L-Proline + 0.000215957 Pyridoxal 5'-phosphate + 0.000215957 Riboflavin + 0.208977 L-Serine + 0.004201 Sulfate + 0.000215957 5,6,7,8-Tetrahydrofolate + 0.000215957 Thiamine diphosphate + 0.245675 L-Threonine + 0.0550478 L-Tryptophan + 0.133541 L-Tyrosine + 0.0968419 Undecaprenyl-diphospho-N-acetylmuramoyl-(N-acetylglucosamine)-L-ala-D-glu-meso-2,6-diaminopimeloyl-D-ala-D-ala + 0.139553 UTP + 0.409798 L-Valine + 0.000330231 Zinc => 52.2462 ADP + 52.2462 H+ + 52.242 Phosphate + 0.749462 Diphosphate